Fatty acid biosynthesis in Kingella kingae
Subsystem of KBase model GCF_001458475.1, a genome-scale metabolic model of Kingella kingae. It holds 29 reactions and 8 genes.
The model file names no subsystems; reactions are grouped by the subsystem or pathway that their identifiers have in BiGG, VMH, KEGG or MetaCyc, so a group may be only a fragment of its pathway.

1. biotin-carboxyl-carrier-protein:carbon-dioxide ligase (ADP-forming), EC 6.3.4.14
   ATP + H2CO3 + Holo-[carboxylase] ⇌ ADP + Phosphate + H+ + Carboxybiotin-carboxyl-carrier protein  (cytosol)
   Genes: KKKWG1_RS09540 and KKKWG1_RS09535

2. Dodecanoyl-[acyl-carrier protein]:malonyl-CoA C-acyltransferase(decarboxylating, oxoacyl- and enoyl-reducing), EC 1.3.1.9, 2.3.1.86
   NADH + 2 H+ + (2E)-Dodecenoyl-[acp] → NAD + Dodecanoyl-ACP  (cytosol)
   Genes: KKKWG1_RS09730

3. dodecanoyl-[acyl-carrier-protein]:malonyl-[acyl-carrier-protein] C-acyltransferase (decarboxylating), EC 2.3.1.179, 2.3.1.180, 2.3.1.41
   Dodecanoyl-ACP + Malonyl-acyl-carrierprotein- → CO2 + 3-oxotetradecanoyl-acp + ACP  (cytosol)
   Genes: KKKWG1_RS10105 and KKKWG1_RS02215

4. (3R)-3-Hydroxytetradecanoyl-[acyl-carrier-protein]:NADP+ oxidoreductase, EC 1.1.1.100, 2.3.1.85, 2.3.1.86
   NADP + HMA ⇌ NADPH + 3-oxotetradecanoyl-acp  (cytosol)
   Genes: KKKWG1_RS07755

5. [Acyl-carrier-protein] acetyltransferase
   CoA + H+ + hexadecanoyl-acp ⇌ Palmitoyl-CoA + ACP  (cytosol)
   Genes: KKKWG1_RS07765

6. Malonyl-CoA:[acyl-carrier-protein] S-malonyltransferase, EC 2.3.1.39, 2.3.1.85, 2.3.1.86
   H+ + Malonyl-CoA + ACP ⇌ CoA + Malonyl-acyl-carrierprotein-  (cytosol)
   Genes: KKKWG1_RS07765

7. butyryl-[acyl-carrier protein]:malonyl-[acyl-carrier-protein] C-acyltransferase (decarboxylating), EC 2.3.1.179, 2.3.1.180, 2.3.1.41
   Butyryl-ACP + Malonyl-acyl-carrierprotein- → CO2 + 3-Oxohexanoyl-[acp] + ACP  (cytosol)
   Genes: KKKWG1_RS10105 and KKKWG1_RS02215

8. (3R)-3-Hydroxyhexanoyl-[acyl-carrier-protein]:NADP+ oxidoreductase, EC 1.1.1.100, 2.3.1.85, 2.3.1.86
   NADP + D-3-Hydroxyhexanoyl-[acp] ⇌ NADPH + 3-Oxohexanoyl-[acp]  (cytosol)
   Genes: KKKWG1_RS07755

9. acetyl-CoA:[acyl-carrier-protein] S-acetyltransferase, EC 2.3.1.179, 2.3.1.180, 2.3.1.38
   Acetyl-CoA + ACP ⇌ CoA + Acetyl-ACP  (cytosol)
   Genes: KKKWG1_RS10105 and KKKWG1_RS02215

10. Acyl-[acyl-carrier-protein]:malonyl-[acyl-carrier-protein] C-acyltransferase (decarboxylating), EC 2.3.1.179, 2.3.1.180, 2.3.1.41
   Malonyl-acyl-carrierprotein- + Acetyl-ACP → CO2 + Acetoacetyl-ACP + ACP  (cytosol)
   Genes: KKKWG1_RS10105 and KKKWG1_RS02215

11. (3R)-3-Hydroxybutanoyl-[acyl-carrier protein]:NADP+ oxidoreductase, EC 1.1.1.100, 2.3.1.85, 2.3.1.86
   NADP + (R)-3-Hydroxybutanoyl-[acyl-carrier protein] ⇌ NADPH + Acetoacetyl-ACP  (cytosol)
   Genes: KKKWG1_RS07755

12. fatty-acyl-ACP synthase (n-C14:0ACP), mitochondrial
   H2O + 2 NADP + CO2 + Myristoyl-ACP + ACP → 2 NADPH + 2 H+ + Dodecanoyl-ACP + Malonyl-acyl-carrierprotein-  (cytosol)

13. hexanoyl-[acyl-carrier protein]:malonyl-[acyl-carrier-protein] C-acyltransferase (decarboxylating), EC 2.3.1.179, 2.3.1.180, 2.3.1.41
   H+ + Hexanoyl-ACP + Malonyl-acyl-carrierprotein- → CO2 + 3-oxooctanoyl-acp + ACP  (cytosol)
   Genes: KKKWG1_RS10105 and KKKWG1_RS02215

14. (3R)-3-Hydroxyoctanoyl-[acyl-carrier-protein]:NADP+ oxidoreductase, EC 1.1.1.100, 2.3.1.85, 2.3.1.86
   NADP + (R)-3-Hydroxyoctanoyl-[acyl-carrier protein] ⇌ NADPH + H+ + 3-oxooctanoyl-acp  (cytosol)
   Genes: KKKWG1_RS07755

15. Decanoyl-[acyl-carrier protein]:malonyl-[acyl-carrier-protein] C-acyltransferase (decarboxylating), EC 2.3.1.179, 2.3.1.180, 2.3.1.41
   Decanoyl-ACP + Malonyl-acyl-carrierprotein- → CO2 + 3-oxododecanoyl-acp + ACP  (cytosol)
   Genes: KKKWG1_RS10105 and KKKWG1_RS02215

16. (3R)-3-Hydroxydodecanoyl-[acyl-carrier-protein]:NADP+ oxidoreductase, EC 1.1.1.100, 2.3.1.85, 2.3.1.86
   NADP + D-3-Hydroxydodecanoyl-[acp] ⇌ NADPH + 3-oxododecanoyl-acp  (cytosol)
   Genes: KKKWG1_RS07755

17. Tetradecanoyl-[acyl-carrier protein]:malonyl-[acyl-carrier-protein] C-acyltransferase (decarboxylating), EC 2.3.1.179, 2.3.1.180, 2.3.1.41
   Myristoyl-ACP + Malonyl-acyl-carrierprotein- → CO2 + 3-oxohexadecanoyl-acp + ACP  (cytosol)
   Genes: KKKWG1_RS10105 and KKKWG1_RS02215

18. (3R)-3-Hydroxypalmitoyl-[acyl-carrier-protein]:NADP+ oxidoreductase, EC 1.1.1.100, 2.3.1.85, 2.3.1.86
   NADP + R-3-hydroxypalmitoyl-acyl-carrierprotein- ⇌ NADPH + 3-oxohexadecanoyl-acp  (cytosol)
   Genes: KKKWG1_RS07755

19. Octanoyl-[acyl-carrier protein]:malonyl-[acyl-carrier-protein] C-acyltransferase (decarboxylating), EC 2.3.1.179, 2.3.1.180, 2.3.1.41
   Octanoyl-ACP + Malonyl-acyl-carrierprotein- → CO2 + 3-oxodecanoyl-acp + ACP  (cytosol)
   Genes: KKKWG1_RS10105 and KKKWG1_RS02215

20. (3R)-3-Hydroxydecanoyl-[acyl-carrier-protein]:NADP+ oxidoreductase, EC 1.1.1.100, 2.3.1.85, 2.3.1.86
   NADP + (R)-3-Hydroxydecanoyl-[acyl-carrier protein] ⇌ NADPH + H+ + 3-oxodecanoyl-acp  (cytosol)
   Genes: KKKWG1_RS07755

21. Decanoyl-[acyl-carrier protein]:malonyl-CoA C-acyltransferase(decarboxylating, oxoacyl- and enoyl-reducing), EC 1.3.1.9, 2.3.1.86
   NADH + 2 H+ + (2E)-Decenoyl-[acp] → NAD + Decanoyl-ACP  (cytosol)
   Genes: KKKWG1_RS09730

22. Butyryl-[acyl-carrier protein]:malonyl-CoA C-acyltransferase(decarboxylating, oxoacyl- and enoyl-reducing), EC 1.3.1.9, 2.3.1.86
   NADH + 2 H+ + But-2-enoyl-[acyl-carrier protein] → NAD + Butyryl-ACP  (cytosol)
   Genes: KKKWG1_RS09730

23. rxn07579, EC 1.3.1.-, 1.3.1.9
   NADH + H+ + (2E)-Octadecenoyl-[acp] ⇌ NAD + Stearoyl-[acyl-carrier protein]  (cytosol)
   Genes: KKKWG1_RS09730

24. fatty-acid--CoA ligase (hexadecenoate), peroxisomal
   ATP + CoA + hexadecenoate → PPi + AMP + Hexadecenoyl-CoA  (cytosol)
   Genes: KKKWG1_RS06160

25. Octanoyl-[acyl-carrier protein]:malonyl-CoA C-acyltransferase(decarboxylating, oxoacyl- and enoyl-reducing), EC 1.3.1.9, 2.3.1.86
   NADH + H+ + (2E)-Octenoyl-[acp] → NAD + Octanoyl-ACP  (cytosol)
   Genes: KKKWG1_RS09730

26. Palmitate:CoA ligase (AMP-forming), EC 6.2.1.3
   ATP + CoA + Palmitate → PPi + AMP + H+ + Palmitoyl-CoA  (cytosol)
   Genes: KKKWG1_RS06160

27. Hexadecanoyl-[acyl-carrier protein]:malonyl-CoA C-acyltransferase(decarboxylating, oxoacyl- and enoyl-reducing), EC 1.3.1.9, 2.3.1.86
   NADH + H+ + (2E)-Hexadecenoyl-[acp] → NAD + hexadecanoyl-acp  (cytosol)
   Genes: KKKWG1_RS09730

28. Tetradecanoyl-[acyl-carrier protein]:malonyl-CoA C-acyltransferase(decarboxylating, oxoacyl- and enoyl-reducing), EC 1.3.1.9, 2.3.1.86
   NADH + 2 H+ + (2E)-Tetradecenoyl-[acp] → NAD + Myristoyl-ACP  (cytosol)
   Genes: KKKWG1_RS09730

29. Hexanoyl-[acyl-carrier protein]:malonyl-CoA C-acyltransferase(decarboxylating, oxoacyl- and enoyl-reducing), EC 1.3.1.9, 2.3.1.86
   NADH + H+ + (2E)-Hexenoyl-[acp] → NAD + Hexanoyl-ACP  (cytosol)
   Genes: KKKWG1_RS09730